# Cardiolipin Biosynthesis CL(16:1(9Z)/16:1(11Z)/18:0/18:1(9Z)) (PW012815)

Organism: Saccharomyces cerevisiae S288C
Source: YMDB

## Proteins
Probable 1-acyl-sn-glycerol-3-phosphate acyltransferase (SLC1, YDL052C, P33333); Glycerol-3-phosphate O-acyltransferase 1 (GPT1, YBL011W, P32784); Glycerol-3-phosphate O-acyltransferase 2 (GPT2, YKR067W, P36148); Lysophospholipid acyltransferase (ALE1, YOR175C, Q08548); CDP-diacylglycerol--glycerol-3-phosphate 3-phosphatidyltransferase (PGS1, YCL004W, P25578); Phosphatidate cytidylyltransferase (CDS1, YBR029C, P38221); Cardiolipin synthase (CRD1, YDL142C, Q07560); Lipase 5 (TGL5, YOR081C, Q12043); Lipase 4 (TGL4, YKR089C, P36165); Phosphatidylglycerophosphatase GEP4, mitochondrial (GEP4, YHR100C, P38812); Taz1p (N1NWI7); Cld1p (N1P9W4); Mitochondrial distribution and morphology protein 35 (MDM35, YKL053C-A, O60200); Mitochondrial distribution and morphology protein 10 (MDM10, YAL010C, P18409); Maintenance of mitochondrial morphology protein 1 (MMM1, YLL006W, P41800); Mitochondrial distribution and morphology protein 34 (MDM34, YGL219C, P53083); Phosphatidate cytidylyltransferase, mitochondrial (TAM41, YGR046W, P53230); Protein UPS1, mitochondrial (UPS1, YLR193C, Q05776); Lysophosphatidic acid:oleoyl-CoA acyltransferase 1 (LOA1, YPR139C, Q06508); Mitochondrial distribution and morphology protein 12 (MDM12, YOL009C, Q92328)

## Metabolites
Coenzyme A; Glycerol 3-phosphate; Pyrophosphate; LPA(16:0/0:0); Cytidine triphosphate; Palmityl-CoA; Dihydroxyacetone phosphate; Cytidine monophosphate; NADPH; NADP; hexadec-2-enoyl-CoA; palmitoyl-CoA; hydron; water; phosphate; PA(16:0/16:1(9Z)); CL(16:1(9Z)/16:1(11Z)/18:0/18:1(9Z)); 1-MLCL(0:0/16:0/16:0/16:0); 2-MLCL(16:0/16:0/16:0/0:0); CDP-DG(16:1(9Z)/16:1(11Z)); CDP-DG(18:0/18:1(9Z)); PA(16:1(9Z)/16:1(11Z)); PGP(16:1(9Z)/16:1(11Z)); PG(16:1(9Z)/16:1(11Z)); Glycerone phosphate

## Reactions of these enzymes among the pathway's metabolites
1. PA(16:1(9Z)/16:1(11Z)) + Hydrogen Ion + Cytidine triphosphate => Pyrophosphate + CDP-DG(16:1(9Z)/16:1(11Z)); enzyme: Phosphatidate cytidylyltransferase (CDS1), Phosphatidate cytidylyltransferase, mitochondrial (TAM41)
2. CDP-DG(16:1(9Z)/16:1(11Z)) + Glycerol 3-phosphate => PGP(16:1(9Z)/16:1(11Z)) + Hydrogen Ion + Cytidine monophosphate; enzyme: CDP-diacylglycerol--glycerol-3-phosphate 3-phosphatidyltransferase (PGS1)
3. PGP(16:1(9Z)/16:1(11Z)) + Water => Phosphate + PG(16:1(9Z)/16:1(11Z)); enzyme: Phosphatidylglycerophosphatase GEP4, mitochondrial (GEP4)
4. PG(16:1(9Z)/16:1(11Z)) + CDP-DG(18:0/18:1(9Z)) => Cytidine monophosphate + Hydrogen Ion + CL(16:1(9Z)/16:1(11Z)/18:0/18:1(9Z)); enzyme: Cardiolipin synthase (CRD1)
5. CL(16:1(9Z)/16:1(11Z)/18:0/18:1(9Z)) => 1-MLCL(0:0/16:0/16:0/16:0); enzyme: Cld1p (N1P9W4)
6. 2-MLCL(16:0/16:0/16:0/0:0) => CL(16:1(9Z)/16:1(11Z)/18:0/18:1(9Z)); enzyme: Taz1p (N1NWI7)